Organism: Caenorhabditis elegans
Category: Metabolic

Summary
A triglyceride (TG, triacylglycerol, TAG, or triacylglyceride) is an ester derived from glycerol and three fatty acids. Triglycerides are the main constituents of body fat in humans and other animals, as well as vegetable fat (Wikipedia). De novo biosynthesis of triglycerides is also known as the phosphatidic acid pathway. All membrane-localized enzymes are coloured dark green in the image. First, dihydroxyacetone phosphate (or glycerone phosphate) from glycolysis is used by the cytoplasmic enzyme glycerol-3-phosphate dehydrogenase [NAD(+)] to synthesize sn-glycerol 3-phosphate. Second, the mitochondrial outer membrane enzyme glycerol-3-phosphate acyltransferase esterifies an acyl-group to the sn-1 position of sn-glycerol 3-phosphate to form 1-acyl-sn-glycerol 3-phosphate (lysophosphatidic acid or LPA). The next three steps are localized to the endoplasmic reticulum membrane. The enzyme 1-acyl-sn-glycerol-3-phosphate acyltransferase converts LPA into phosphatidic acid (1,2-diacyl-sn-glycerol 3-phosphate) by esterifying an acyl-group to the sn-2 position of the glycerol backbone. Next, phosphatidate phosphatase catalyzes the conversion of phosphatidic acid into diacylglycerol. Last, the enzyme diacylglycerol O-acyltransferase synthesizes triacylglycerol from diacylglycerol and a fatty acyl-CoA.

Reactions and transport
1. NADH + Dihydroxyacetone phosphate + Hydrogen Ion => NAD + Glycerol 3-phosphate; catalysed by Glycerol-3-phosphate dehydrogenase [NAD(+)], cytoplasmic (gpdh-2)
2. Isopentadecanoyl-CoA + Glycerol 3-phosphate => Coenzyme A + LPA(i-15:0/0:0); catalysed by Probable glycerol-3-phosphate acyltransferase, mitochondrial (acl-6)
3. Transport: LPA(i-15:0/0:0) [Mitochondrial Outer Membrane] => LPA(i-15:0/0:0) [Endoplasmic Reticulum Membrane]
4. Eicosanoyl-CoA + LPA(i-15:0/0:0) => Coenzyme A + PA(i-15:0/20:0); catalysed by Putative 1-acyl-sn-glycerol-3-phosphate acyltransferase acl-1 (acl-1)
5. Water + PA(i-15:0/20:0) => DG(i-15:0/20:0/0:0) + Phosphate; catalysed by LiPIN (Mammalian lipodystrophy associated) homolog (lpin-1)
6. DG(i-15:0/20:0/0:0) + Meadoyl-CoA => TG(i-15:0/20:0/20:3(5Z,8Z,11Z)) + Coenzyme A; catalysed by O-acyltransferase (mboa-2)

Linked pathways
Glycolysis via Dihydroxyacetone phosphate

Proteins
Probable glycerol-3-phosphate dehydrogenase 2 (gpdh-2, P34517); O-acyltransferase (mboa-2, Q9NCE1); LiPIN (Mammalian lipodystrophy associated) homolog (lpin-1, Q9XXT5); Putative 1-acyl-sn-glycerol-3-phosphate acyltransferase acl-1 (acl-1, Q93841); Probable glycerol-3-phosphate acyltransferase, mitochondrial (acl-6, Q22949)

Metabolites
Coenzyme A; DG(i-15:0/20:0/0:0); Dihydroxyacetone phosphate; Eicosanoyl-CoA; Glycerol 3-phosphate; Hydrogen Ion; Isopentadecanoyl-CoA; LPA(i-15:0/0:0); Meadoyl-CoA; NAD; NADH; PA(i-15:0/20:0); Phosphate; TG(i-15:0/20:0/20:3(5Z,8Z,11Z)); Water

Pathway: De Novo Triacylglycerol Biosynthesis TG(i-15:0/20:0/20:3(5Z,8Z,11Z)) (SMP0085704, PW086723)